# Thiamine metabolism - Mycoplasmopsis bovis CQ-W70
KEGG pathway mbq00730
Organism: Mycoplasmopsis bovis CQ-W70 (Prokaryotes > Bacteria > Mycoplasmatota > Mycoplasmopsis)
Derived from the reference map by orthology, which does not show that the pathway is active here.
Only part of this genome's gene assignments is listed here.
Class: Metabolism > Metabolism of cofactors and vitamins

[Reactions]
- Adenylyl-[sulfur-carrier protein] => Thiocarboxy-[sulfur-carrier protein]. [Enzyme]-S-sulfanylcysteine + Adenylyl-[sulfur-carrier protein] + Reduced acceptor <=> AMP + Thiocarboxy-[sulfur-carrier protein] + [Enzyme]-cysteine + Acceptor (R07461, EC 2.8.1.4). Catalysed by tRNA uracil 4-sulfurtransferase: K668_00680.
